A KEGG organism pathway
Organism: Nostoc sp. PCC 7524 (Prokaryotes > Bacteria > Cyanobacteriota > Nostoc)
Genes are placed on KEGG's reference pathway by orthology. The organism may not use every step.

[Reactions]
trans,trans-Farnesyl diphosphate => Presqualene diphosphate. 2 trans,trans-Farnesyl diphosphate <=> Diphosphate + Presqualene diphosphate (R00702, EC 2.5.1.21). Catalysed by farnesyl-diphosphate farnesyltransferase: Nos7524_0570.
Presqualene diphosphate => Squalene. Presqualene diphosphate + NADPH + H+ <=> Diphosphate + Squalene + NADP+ (R02872, EC 2.5.1.21). Catalysed by farnesyl-diphosphate farnesyltransferase: Nos7524_0570.
Squalene <=> Diploptene (R07322, EC 5.4.99.17). Catalysed by squalene-hopene/tetraprenyl-beta-curcumene cyclase: Nos7524_3073, Nos7524_5159.
Squalene => Diplopterol. Squalene + H2O <=> Diplopterol (R07323, EC 4.2.1.129). Catalysed by squalene-hopene/tetraprenyl-beta-curcumene cyclase: Nos7524_3073, Nos7524_5159.

This pathway is Sesquiterpenoid and triterpenoid biosynthesis - Nostoc sp. PCC 7524.
KEGG pathway nop00909
Class: Metabolism > Metabolism of terpenoids and polyketides
